A KEGG organism pathway
Organism: Onthophagus taurus (bull-headed dung beetle) (Eukaryotes > Animals > Insects > Coleoptera)
The steps and any description are KEGG's general ones. This genome's genes are matched to them by orthology.

## Reaction sequence 1
(1) Glycerone phosphate <=> D-Glyceraldehyde 3-phosphate. D-Glyceraldehyde 3-phosphate <=> Glycerone phosphate (R01015, EC 5.3.1.1). Catalysed by triosephosphate isomerase (TIM): Tpi (111427533).
(2) D-Glyceraldehyde 3-phosphate <=> 3-Phospho-D-glyceroyl phosphate. D-Glyceraldehyde 3-phosphate + Orthophosphate + NAD+ <=> 3-Phospho-D-glyceroyl phosphate + NADH + H+ (R01061, EC 1.2.1.12). Catalysed by glyceraldehyde 3-phosphate dehydrogenase (phosphorylating): 111413560, 111426390.
(3) 3-Phospho-D-glyceroyl phosphate <=> 3-Phospho-D-glycerate. ATP + 3-Phospho-D-glycerate <=> ADP + 3-Phospho-D-glyceroyl phosphate (R01512, EC 2.7.2.3). Catalysed by phosphoglycerate kinase: Pgk (111414119).
(4) 3-Phospho-D-glycerate <=> 2-Phospho-D-glycerate. 2-Phospho-D-glycerate <=> 3-Phospho-D-glycerate (R01518, EC 5.4.2.11). Catalysed by 2,3-bisphosphoglycerate-dependent phosphoglycerate mutase: 111414109, 111425314.
(5) 2-Phospho-D-glycerate <=> Phosphoenolpyruvate. 2-Phospho-D-glycerate <=> Phosphoenolpyruvate + H2O (R00658, EC 4.2.1.11). Catalysed by enolase 1/2/3: 111420826, 111428818.
(6) Phosphoenolpyruvate => Pyruvate. ATP + Pyruvate <=> ADP + Phosphoenolpyruvate (R00200, EC 2.7.1.40). Catalysed by pyruvate kinase: 111417518, 111417519, 111417520, 111421510.

## Reaction sequence 2
(1) D-Fructose 6-phosphate + D-Glyceraldehyde 3-phosphate <=> D-Erythrose 4-phosphate + D-Xylulose 5-phosphate (R01067, EC 2.2.1.1). Catalysed by transketolase: 111425485, 111425847, 111427772.
(2) D-Erythrose 4-phosphate + D-Fructose 6-phosphate <=> Sedoheptulose 7-phosphate + D-Glyceraldehyde 3-phosphate. Sedoheptulose 7-phosphate + D-Glyceraldehyde 3-phosphate <=> D-Erythrose 4-phosphate + D-Fructose 6-phosphate (R08575, EC 2.2.1.2). Catalysed by transaldolase: Taldo (111424011).
(3) Sedoheptulose 7-phosphate + D-Glyceraldehyde 3-phosphate <=> D-Ribose 5-phosphate + D-Xylulose 5-phosphate (R01641, EC 2.2.1.1). Catalysed by transketolase: 111425485, 111425847, 111427772.
(4) D-Xylulose 5-phosphate <=> D-Ribulose 5-phosphate. D-Ribulose 5-phosphate <=> D-Xylulose 5-phosphate (R01529, EC 5.1.3.1). Catalysed by ribulose-phosphate 3-epimerase: Rpe (111428385).
(5) D-Ribulose 5-phosphate <=> D-Ribose 5-phosphate. D-Ribose 5-phosphate <=> D-Ribulose 5-phosphate (R01056, EC 5.3.1.6). Catalysed by ribose 5-phosphate isomerase A: Rpi (111418094).

## Reaction sequence 3
(1) Oxaloacetate + Acetyl-CoA => Citrate. Citrate + CoA <=> Acetyl-CoA + H2O + Oxaloacetate (R00351, EC 2.3.3.1). Catalysed by citrate synthase: 111416838, 111416842.
(2) Citrate => Isocitrate. Citrate <=> cis-Aconitate + H2O (R01325, EC 4.2.1.3). Catalysed by aconitate hydratase: mAcon1 (111421427), 111427669. Then: Isocitrate <=> cis-Aconitate + H2O (R01900, EC 4.2.1.3). Catalysed by aconitate hydratase: mAcon1, 111427669. Alternatively: Citrate <=> Isocitrate (R01324, EC 4.2.1.3). Catalysed by aconitate hydratase: mAcon1, 111427669.
(3) Isocitrate => 2-Oxoglutarate. Isocitrate + NADP+ <=> Oxalosuccinate + NADPH + H+ (R01899, EC 1.1.1.42). Catalysed by isocitrate dehydrogenase: 111414061, Idh (111417359), 111427402. Then: Oxalosuccinate <=> 2-Oxoglutarate + CO2 (R00268, EC 1.1.1.42). Catalysed by isocitrate dehydrogenase: 111414061, Idh, 111427402. Alternatively: Isocitrate + NADP+ <=> 2-Oxoglutarate + CO2 + NADPH + H+ (R00267, EC 1.1.1.42). Catalysed by isocitrate dehydrogenase: 111414061, Idh, 111427402. Alternatively: Isocitrate + NAD+ <=> 2-Oxoglutarate + CO2 + NADH + H+ (R00709, EC 1.1.1.41). Catalysed by isocitrate dehydrogenase (NAD+): 111413947, Idh3a (111414469), 111425162, Idh3b (111427379).

## Reaction sequence 4
(1) 3-Phospho-D-glycerate <=> 3-Phosphonooxypyruvate. 3-Phospho-D-glycerate + NAD+ <=> 3-Phosphonooxypyruvate + NADH + H+ (R01513, EC 1.1.1.95). Catalysed by D-3-phosphoglycerate dehydrogenase / 2-oxoglutarate reductase: 111417491.
(2) 3-Phosphonooxypyruvate <=> O-Phospho-L-serine. O-Phospho-L-serine + 2-Oxoglutarate <=> 3-Phosphonooxypyruvate + L-Glutamate (R04173, EC 2.6.1.52). Catalysed by phosphoserine aminotransferase: 111414477.
(3) O-Phospho-L-serine => L-Serine. O-Phospho-L-serine + H2O <=> L-Serine + Orthophosphate (R00582, EC 3.1.3.3). Catalysed by phosphoserine phosphatase: 111422142.

## Reaction sequence 5
(1) L-Glutamate => L-Glutamyl 5-phosphate. ATP + L-Glutamate <=> ADP + L-Glutamyl 5-phosphate (R00239, EC 2.7.2.11). Catalysed by delta-1-pyrroline-5-carboxylate synthetase: P5CS (111428466).
(2) L-Glutamyl 5-phosphate => L-Glutamate 5-semialdehyde. L-Glutamate 5-semialdehyde + Orthophosphate + NADP+ <=> L-Glutamyl 5-phosphate + NADPH + H+ (R03313, EC 1.2.1.41). Catalysed by delta-1-pyrroline-5-carboxylate synthetase: P5CS.
(3) L-Glutamate 5-semialdehyde => (S)-1-Pyrroline-5-carboxylate. L-Glutamate 5-semialdehyde <=> (S)-1-Pyrroline-5-carboxylate + H2O (R03314). Non-enzymatic.
(4) (S)-1-Pyrroline-5-carboxylate => L-Proline. L-Proline + NADP+ <=> (S)-1-Pyrroline-5-carboxylate + NADPH + H+ (R01251, EC 1.5.1.2). Catalysed by pyrroline-5-carboxylate reductase: 111424037, 111424049, P5cr-2 (111425791).

## Reaction sequence 6
(1) Carbamoyl phosphate + L-Ornithine => L-Citrulline. Carbamoyl phosphate + L-Ornithine <=> Orthophosphate + L-Citrulline (R01398, EC 2.1.3.3). Catalysed by ornithine carbamoyltransferase: 111414943.
(2) L-Citrulline + L-Aspartate => N-(L-Arginino)succinate. ATP + L-Citrulline + L-Aspartate <=> AMP + Diphosphate + N-(L-Arginino)succinate (R01954, EC 6.3.4.5). Catalysed by argininosuccinate synthase: Ass (111428285).
(3) N-(L-Arginino)succinate => L-Arginine + Fumarate. N-(L-Arginino)succinate <=> Fumarate + L-Arginine (R01086, EC 4.3.2.1). Catalysed by argininosuccinate lyase: Argl (111427635).

## Reaction sequence 7
(1) L-Serine + L-Homocysteine => L-Cystathionine. L-Serine + L-Homocysteine <=> L-Cystathionine + H2O (R01290, EC 4.2.1.22). Catalysed by cystathionine beta-synthase: Cbs (111416641).
(2) L-Cystathionine => L-Cysteine. L-Cystathionine + H2O <=> L-Cysteine + Ammonia + 2-Oxobutanoate (R01001, EC 4.4.1.1). Catalysed by cystathionine gamma-lyase: Cth (111413835).

## Further reactions
3-Methyl-2-oxobutanoic acid <=> L-Valine. L-Valine + 2-Oxoglutarate <=> 3-Methyl-2-oxobutanoic acid + L-Glutamate (R01214, EC 2.6.1.42). Catalysed by branched-chain amino acid aminotransferase: Bcat (111413669).
(S)-3-Methyl-2-oxopentanoic acid <=> L-Isoleucine. L-Isoleucine + 2-Oxoglutarate <=> (S)-3-Methyl-2-oxopentanoic acid + L-Glutamate (R02199, EC 2.6.1.42). Catalysed by branched-chain amino acid aminotransferase: Bcat.
L-Threonine => 2-Oxobutanoate. L-Threonine <=> 2-Oxobutanoate + Ammonia (R00996, EC 4.3.1.19). Catalysed by threonine dehydratase: 111418731, Srr (111424485).
L-Methionine => S-Adenosyl-L-methionine. Orthophosphate + Diphosphate + S-Adenosyl-L-methionine <=> ATP + L-Methionine + H2O (R00177, EC 2.5.1.6). Catalysed by S-adenosylmethionine synthetase: Sam-S (111428127).
N-Acetylornithine => L-Ornithine. N-Acetylornithine + H2O <=> Acetate + L-Ornithine (R00669, EC 3.5.1.14). Catalysed by aminoacylase: 111421048.
L-Arginine => L-Ornithine + Urea. L-Arginine + H2O <=> L-Ornithine + Urea (R00551, EC 3.5.3.1). Catalysed by arginase: arg (111418407), 111427292.
D-Fructose 6-phosphate <=> D-Fructose 1,6-bisphosphate. ATP + D-Fructose 6-phosphate <=> ADP + D-Fructose 1,6-bisphosphate (R00756, EC 2.7.1.11). Catalysed by 6-phosphofructokinase 1: Pfk (111416377).
D-Fructose 1,6-bisphosphate <=> D-Glyceraldehyde 3-phosphate. D-Fructose 1,6-bisphosphate <=> Glycerone phosphate + D-Glyceraldehyde 3-phosphate (R01068, EC 4.1.2.13). Catalysed by fructose-bisphosphate aldolase, class I: 111413911, Ald1 (111419934).
Phenylpyruvate => L-Phenylalanine. L-Phenylalanine + 2-Oxoglutarate <=> Phenylpyruvate + L-Glutamate (R00694, EC 2.6.1.1). Catalysed by aspartate aminotransferase, cytoplasmic: Got1 (111417846), 111422407; aspartate aminotransferase, mitochondrial: 111417213, 111426273, Got2 (111427818).
3-(4-Hydroxyphenyl)pyruvate => L-Tyrosine. L-Tyrosine + 2-Oxoglutarate <=> 3-(4-Hydroxyphenyl)pyruvate + L-Glutamate (R00734, EC 2.6.1.1). Catalysed by aspartate aminotransferase, cytoplasmic: Got1, 111422407; aspartate aminotransferase, mitochondrial: 111417213, 111426273, Got2.
D-Ribose 5-phosphate => 5-Phospho-alpha-D-ribose 1-diphosphate. ATP + D-Ribose 5-phosphate <=> AMP + 5-Phospho-alpha-D-ribose 1-diphosphate (R01049, EC 2.7.6.1). Catalysed by ribose-phosphate pyrophosphokinase: Prps (111428301).
Pyruvate => Oxaloacetate. ATP + Pyruvate + HCO3- <=> ADP + Orthophosphate + Oxaloacetate (R00344, EC 6.4.1.1). Catalysed by pyruvate carboxylase: 111418061, PCB (111418065).
L-Aspartate <=> Oxaloacetate. L-Aspartate + 2-Oxoglutarate <=> Oxaloacetate + L-Glutamate (R00355, EC 2.6.1.1). Catalysed by aspartate aminotransferase, cytoplasmic: Got1, 111422407; aspartate aminotransferase, mitochondrial: 111417213, 111426273, Got2.
L-Aspartate => L-Asparagine. ATP + L-Aspartate + L-Glutamine + H2O <=> AMP + Diphosphate + L-Asparagine + L-Glutamate (R00578, EC 6.3.5.4). Catalysed by asparagine synthase (glutamine-hydrolysing): 111424824.
L-Glutamate => L-Glutamine. ATP + L-Glutamate + Ammonia <=> ADP + Orthophosphate + L-Glutamine (R00253, EC 6.3.1.2). Catalysed by glutamine synthetase: Gs2 (111427100).
L-Threonine <=> Glycine. L-Threonine <=> Glycine + Acetaldehyde (R00751, EC 4.1.2.48). Catalysed by threonine aldolase: 111418367.
Glycine <=> L-Serine. 5,10-Methylenetetrahydrofolate + Glycine + H2O <=> Tetrahydrofolate + L-Serine (R00945, EC 2.1.2.1). Catalysed by glycine hydroxymethyltransferase: Shmt (111426577).
L-Serine => Pyruvate. L-Serine <=> Pyruvate + Ammonia (R00220, EC 4.3.1.19). Catalysed by threonine dehydratase: 111418731, Srr.
2-Oxoglutarate <=> L-Glutamate. L-Alanine + 2-Oxoglutarate <=> Pyruvate + L-Glutamate (R00258, EC 2.6.1.2). Catalysed by alanine transaminase: 111428571, 111428646.
(S)-1-Pyrroline-5-carboxylate => L-Proline. L-Proline + NAD+ <=> (S)-1-Pyrroline-5-carboxylate + NADH + H+ (R01248, EC 1.5.1.2). Catalysed by pyrroline-5-carboxylate reductase: 111424037, 111424049, P5cr-2.
L-Phenylalanine => L-Tyrosine. Tetrahydrobiopterin + L-Phenylalanine + Oxygen <=> Dihydrobiopterin + L-Tyrosine + H2O (R01795, EC 1.14.16.1). Catalysed by phenylalanine-4-hydroxylase: Hn (111427156).
L-Leucine <=> 4-Methyl-2-oxopentanoate. L-Leucine + 2-Oxoglutarate <=> 4-Methyl-2-oxopentanoate + L-Glutamate (R01090, EC 2.6.1.42). Catalysed by branched-chain amino acid aminotransferase: Bcat.

## Other genes on the map
111413251: uncharacterized protein isoform X1 [K00264; EC 1.4.1.14]

Name of this pathway: Biosynthesis of amino acids - Onthophagus taurus (bull-headed dung beetle)
KEGG pathway otu01230
Class: Pathway map

This map presents a modular architecture of the biosynthesis pathways of twenty amino acids, which may be viewed as consisting of the core part and its extensions. The core part is the KEGG module for conversion of three-carbon compounds from glyceraldehyde-3P to pyruvate, together with the pathways around serine and glycine. This KEGG module is the most conserved one in the KEGG MODULE database and is found in almost all the completely sequenced genomes. The extensions are the pathways containing the reaction modules RM001, RM033, RM032, and RM002 for biosynthesis of branched-chain amino acids (left) and basic amino acids (bottom), and the pathways for biosynthesis of histidine and aromatic amino acids (top right). It is interesting to note that the so-called essential amino acids that cannot be synthesized in human and other organisms generally appear in these extensions. Furthermore, the bottom extension of basic amino acids appears to be most divergent containing multiple pathways for lysine biosynthesis and multiple gene sets for arginine biosynthesis.

## Modules complete in this genome
Serine biosynthesis, glycerate-3P => serine (M00020)
Cysteine biosynthesis, homocysteine + serine => cysteine (M00338)
Citrate cycle, first carbon oxidation, oxaloacetate => 2-oxoglutarate (M00010)
Glycolysis, core module involving three-carbon compounds (M00002)
PRPP biosynthesis, ribose-5P => PRPP (M00005)
Pentose phosphate pathway, non-oxidative phase, fructose-6P => ribose-5P (M00007)
Proline biosynthesis, glutamate => proline (M00015)
Arginine biosynthesis, ornithine => arginine (M00844)
